AGORA2 Bacillus cereus LCT BC244: Nucleotide interconversion
Organism: Bacillus cereus LCT BC244
77 reactions and 69 genes.

1. 2,3-Cyclic UMP 3-nucleotidohydrolase, EC 3.1.4.16
   2,3-cyclic UMP(1-) + H2O => 3-UMP(2-) + H+  (cytosol)
   Genes: WP_001075237.1 or UWI_RS0106750

2. 2,3-Cyclic CMP 3-nucleotidohydrolase, EC 3.1.4.16
   2,3-Cyclic CMP + H2O => 3-cmp + H+  (cytosol)
   Genes: UWI_RS0106750 or WP_001075237.1

3. 2,3-Cyclic AMP 3-nucleotidohydrolase, EC 3.1.4.16
   2,3-Cyclic AMP + H2O => 3-AMP(2-) + H+  (cytosol)
   Genes: WP_001075237.1 or UWI_RS0106750

4. 2,3-Cyclic GMP 3-nucleotidohydrolase, EC 3.1.4.16
   2,3-Cyclic GMP + H2O => 3-GMP + H+  (cytosol)
   Genes: UWI_RS0106750 or WP_001075237.1

5. Adenylate Kinase, EC 2.7.4.3
   AMP + ATP <=> 2 ADP  (cytosol)
   Genes: 1163722.3.5244_17.peg

6. Adentylate Kinase (GTP), EC 2.7.4.10, 2.7.4.4
   AMP + GTP <=> ADP + GDP  (cytosol)
   Genes: 1163722.3.5244_17.peg

7. Adenylate Cyclase, EC 4.6.1.1
   ATP => 3,5-cyclic AMP(1-) + Diphosphate  (cytosol)
   Genes: UWI_RS0118250 or UWI_RS0118250

8. ADPribose Diphosphatase, EC 3.6.1.13
   ADPribose + H2O => AMP + 2 H+ + alpha-D-Ribose 5-phosphate  (cytosol)
   Genes: WP_000216914.1 or UWI_RS0104650

9. 3, 5-Bisphosphate Nucleotidase, EC 3.1.3.7, 3.1.3.97
   H2O + adenosine 3,5-bismonophosphate(4-) => AMP + phosphate  (cytosol)

10. ATPcytidine 5-Phosphotransferase, EC 2.7.1.213, 2.7.1.48
   ATP + Cytidine => ADP + CMP + H+  (cytosol)
   Genes: UWI_RS0103210 or (UWI_RS0109615 or WP_000537087.1 or UWI_RS0109860 or WP_001080539.1 or WP_000107741.1)

11. cytidine kinase (GTP), EC 2.7.1.213, 2.7.1.48
   Cytidine + GTP => CMP + GDP + H+  (cytosol)
   Genes: UWI_RS0103210 or (UWI_RS0109615 or WP_000537087.1 or UWI_RS0109860 or WP_001080539.1 or WP_000107741.1)

12. Cytidylate Kinase (CMP), EC 2.7.4.14, 2.7.4.25
   ATP + CMP <=> ADP + CDP  (cytosol)
   Genes: UWI_RS0116710 or WP_000361264.1

13. adenylate kinase (CTP)
   AMP + CTP <=> ADP + CDP  (cytosol)
   Genes: 1163722.3.5244_17.peg

14. Nucleoside-Diphosphate Kinase (ATP:CDP), EC 2.7.4.6
   ATP + CDP <=> ADP + CTP  (cytosol)
   Genes: UWI_RS0116615 or WP_000415887.1

15. ribonucleoside-triphosphate reductase (CTP), EC 1.17.4.2
   CTP + Reduced thioredoxin => dCTP + H2O + Oxidized thioredoxin  (cytosol)
   Genes: UWI_RS0107265 or WP_000939609.1

16. adenylate kinase (dCTP)
   AMP + dCTP <=> ADP + dCDP  (cytosol)
   Genes: 1163722.3.5244_17.peg

17. Cytidylate Kinase (dCMP), EC 2.7.4.13, 2.7.4.14, 2.7.4.25
   ATP + dCMP <=> ADP + dCDP  (cytosol)
   Genes: UWI_RS0116710 or WP_000361264.1

18. Nucleoside-Diphosphate Kinase (ATP:dCDP), EC 2.7.4.6
   ATP + dCDP <=> ADP + dCTP  (cytosol)
   Genes: UWI_RS0116615 or WP_000415887.1

19. Ribonucleoside-Diphosphate Reductase (CDP), EC 1.17.4.1
   CDP + Reduced thioredoxin => dCDP + H2O + Oxidized thioredoxin  (cytosol)
   Genes: unknown gene and UWI_RS0117420 and UWI_RS0117430

20. Deoxyuridine Kinase (ATP:Deoxyuridine), EC 2.7.1.145, 2.7.1.21
   ATP + Deoxyuridine => ADP + dUMP + H+  (cytosol)
   Genes: (UWI_RS0121890 or WP_000280862.1) or WP_000380525.1

21. Thymidylate Synthase, EC 2.1.1.45
   dUMP + 5,10-Methylenetetrahydrofolate => 7,8-Dihydrofolate + dTMP  (cytosol)
   Genes: 1163722.3.2569_20.peg

22. DTMP Kinase, EC 2.7.4.12, 2.7.4.13, 2.7.4.9
   ATP + dTMP => ADP + dTDP  (cytosol)
   Genes: UWI_RS0120925 or WP_000677229.1

23. adenylate kinase (dTTP)
   AMP + dTTP <=> ADP + dTDP  (cytosol)
   Genes: 1163722.3.5244_17.peg

24. Nucleoside-Diphosphate Kinase (ATP:dTDP), EC 2.7.4.6
   ATP + dTDP <=> ADP + dTTP  (cytosol)
   Genes: UWI_RS0116615 or WP_000415887.1

25. ATP:dUMP Phosphotransferase, EC 3.2.1.18
   ATP + dUMP <=> ADP + dUDP  (cytosol)
   Genes: WP_001257738.1 or UWI_RS0105830

26. adenylate kinase (dUTP)
   AMP + dUTP <=> ADP + dUDP  (cytosol)
   Genes: 1163722.3.5244_17.peg

27. Nucleoside-Diphosphate Kinase (ATP:dUDP), EC 2.7.4.6
   ATP + dUDP <=> ADP + dUTP  (cytosol)
   Genes: UWI_RS0116615 or WP_000415887.1

28. Deoxyuridine Phosphorylase, EC 2.4.2.1, 2.4.2.2, 2.4.2.3, 2.4.2.4
   Deoxyuridine + phosphate <=> 2-Deoxy-D-ribose 1-phosphate + uracil  (cytosol)
   Genes: (UWI_RS0123840 or UWI_RS0104690 or UWI_RS0116880) or (WP_001983022.1 or UWI_RS0114995 or UWI_RS0104695 or WP_001243079.1) or (WP_000110707.1 or WP_001078446.1)

29. Inosine hydrolase, EC 3.2.2.8
   H2O + Inosine => Hypoxanthine + D-ribose  (cytosol)
   Genes: (UWI_RS0107520 or UWI_RS0122975 or WP_000029504.1 or WP_001125027.1 or UWI_RS0112680 or UWI_RS0110405) or WP_001114483.1

30. Hypoxanthine:Oxygen Oxidoreductase, EC 1.17.3.2
   H2O + Hypoxanthine + O2 => Hydrogen peroxide + Xanthine  (cytosol)
   Genes: WP_000939609.1

31. Purine-Nucleoside Phosphorylase (Xanthosine), EC 2.4.2.-, 2.4.2.1
   phosphate + xanthosine <=> alpha-D-Ribose 1-phosphate + Xanthine  (cytosol)
   Genes: (UWI_RS0123840 or UWI_RS0104690 or UWI_RS0116880) or (WP_001078446.1 or WP_000110707.1)

32. Purine-Nucleoside Phosphorylase (Adenosine), EC 2.4.2.1
   Adenosine + phosphate <=> Adenine + alpha-D-Ribose 1-phosphate  (cytosol)
   Genes: (UWI_RS0123840 or UWI_RS0116880 or UWI_RS0104690) or (WP_000110707.1 or WP_001078446.1)

33. adenine deaminase, EC 3.5.4.2
   Adenine + H2O + H+ => Hypoxanthine + Ammonium  (cytosol)
   Genes: WP_000531395.1 or UWI_RS0109795

34. Nucleoside-Diphosphate Kinase (ATP:GDP), EC 2.7.4.6
   ATP + GDP <=> ADP + GTP  (cytosol)
   Genes: UWI_RS0116615 or WP_000415887.1

35. Nucleoside-Diphosphate Kinase (ATP:DIDP), EC 2.7.4.6
   ATP + dIDP <=> ADP + dITP(4-)  (cytosol)
   Genes: WP_000415887.1

36. Nucleoside-Diphosphate Kinase (ATP:UDP), EC 2.7.4.6
   ATP + UDP <=> ADP + UTP  (cytosol)
   Genes: 1163722.3.3215_16.peg

37. CTP Synthase (NH3), EC 6.3.4.2
   ATP + Ammonium + UTP => ADP + CTP + 2 H+ + phosphate  (cytosol)
   Genes: UWI_RS0121845 or (WP_000412327.1 or UWI_RS0101930)

38. UTPcytidine 5-phosphotransferase, EC 2.7.1.48
   Cytidine + UTP => CMP + H+ + UDP  (cytosol)
   Genes: UWI_RS0103210 or (WP_000537087.1 or UWI_RS0109615 or UWI_RS0109860 or WP_000107741.1 or WP_001080539.1)

39. ribonucleoside-triphosphate reductase (UTP), EC 1.17.4.2
   Reduced thioredoxin + UTP => dUTP + H2O + Oxidized thioredoxin  (cytosol)
   Genes: UWI_RS0107265 or WP_000939609.1

40. Uridine triphosphate:AMP phosphotransferase, EC 2.7.4.10
   AMP + UTP <=> ADP + UDP  (cytosol)
   Genes: 1163722.3.5244_17.peg

41. ATP:nucleoside-phosphate phosphotransferase
   ATP + Nucleoside phosphate <=> ADP + Nucleoside diphosphate  (cytosol)
   Genes: WP_001257738.1 or UWI_RS0105830

42. 5-Nucleotidase (AMP), EC 3.1.3.5
   AMP + H2O => Adenosine + phosphate  (cytosol)
   Genes: UWI_RS0104620 or UWI_RS0109300

43. Adenosine Kinase, EC 2.7.1.20, 2.7.1.74
   Adenosine + ATP => ADP + AMP + H+  (cytosol)
   Genes: UWI_RS0102170 or WP_000219295.1

44. Ribonucleoside-Diphosphate Reductase (ADP), EC 1.17.4.1
   ADP + Reduced thioredoxin => dADP + H2O + Oxidized thioredoxin  (cytosol)
   Genes: UWI_RS0117420 and UWI_RS0117430 and unknown gene

45. adenylate kinase (dATP)
   AMP + dATP <=> ADP + dADP  (cytosol)
   Genes: 1163722.3.5244_17.peg

46. guanylate kinase (GMPdATP), EC 2.7.4.8
   dATP + GMP <=> dADP + GDP  (cytosol)
   Genes: UWI_RS0105830 or WP_001257738.1

47. Nucleoside-Diphosphate Kinase (ATP:dADP), EC 2.7.4.6
   ATP + dADP <=> ADP + dATP  (cytosol)
   Genes: UWI_RS0116615 or WP_000415887.1

48. ATP:AMP Phosphotransferase Ec:2.7.4.11
   ATP + dAMP(2-) <=> ADP + dADP  (cytosol)
   Genes: WP_001048996.1 or UWI_RS0100265

49. Ribonucleoside-Diphosphate Reductase (GDP), EC 1.17.4.1
   GDP + Reduced thioredoxin => dGDP + H2O + Oxidized thioredoxin  (cytosol)
   Genes: UWI_RS0117420 and UWI_RS0117430 and unknown gene

50. adenylate kinase (dGTP)
   AMP + dGTP <=> ADP + dGDP  (cytosol)
   Genes: 1163722.3.5244_17.peg

51. Deoxyguanylate Kinase (dGMP:ATP), EC 2.7.4.12, 2.7.4.13, 2.7.4.8
   ATP + dGMP <=> ADP + dGDP  (cytosol)
   Genes: (UWI_RS0105830 or WP_001257738.1) or (UWI_RS0105830 or WP_001257738.1)

52. Nucleoside-Diphosphate Kinase (ATP:dGDP), EC 2.7.4.6
   ATP + dGDP <=> ADP + dGTP  (cytosol)
   Genes: UWI_RS0116615 or WP_000415887.1

53. Nucleoside triphosphate tripolyhydrolase, EC 3.1.5.1
   dGTP + H2O => Deoxyguanosine + triphosphate(5-)  (cytosol)
   Genes: UWI_RS0110655

54. ATP:Deoxyguanosine 5-Phosphotransferase, EC 2.7.1.113
   ATP + Deoxyguanosine => ADP + dGMP + H+  (cytosol)
   Genes: ((UWI_RS0120980 or UWI_RS0120985 or WP_000148224.1) and (UWI_RS0120985 or UWI_RS0120980)) or (UWI_RS0120980 or WP_000148224.1 or UWI_RS0120985)

55. 5-Nucleotidase (dGMP), EC 3.1.3.5, 3.1.3.89
   dGMP + H2O => Deoxyguanosine + phosphate  (cytosol)
   Genes: UWI_RS0109300 or UWI_RS0104620

56. adenylate kinase (Inorganic triphosphate), EC 2.7.4.3
   AMP + triphosphate(5-) <=> ADP + Diphosphate  (cytosol)
   Genes: UWI_RS0100265 or WP_001048996.1

57. Ribonucleoside-Diphosphate Reductase (UDP), EC 1.17.4.1
   Reduced thioredoxin + UDP => dUDP + H2O + Oxidized thioredoxin  (cytosol)
   Genes: UWI_RS0117430 and UWI_RS0117420 and unknown gene

58. ribonucleoside-triphosphate reductase (ATP), EC 1.17.4.2
   ATP + Reduced thioredoxin => dATP + H2O + Oxidized thioredoxin  (cytosol)
   Genes: UWI_RS0107265 or WP_000939609.1

59. ribonucleoside-triphosphate reductase (GTP), EC 1.17.4.2
   GTP + Reduced thioredoxin => dGTP + H2O + Oxidized thioredoxin  (cytosol)
   Genes: UWI_RS0107265 or WP_000939609.1

60. Sulfate Adenylyltransferase, EC 2.7.7.4
   ATP + H+ + sulfate => 5-adenylyl sulfate(2-) + Diphosphate  (cytosol)
   Genes: 1163722.3.4004_11.peg or 1163722.3.4006_4.peg

61. Adenylyl-Sulfate Kinase, EC 2.7.1.25
   5-adenylyl sulfate(2-) + ATP => ADP + H+ + Phosphoadenosine phosphosulfate  (cytosol)
   Genes: 1163722.3.3307.peg

62. Thymidine Kinase (ATP:Thymidine), EC 2.7.1.145, 2.7.1.21
   ATP + Thymidine => ADP + dTMP + H+  (cytosol)
   Genes: (UWI_RS0121890 or WP_000280862.1) or WP_000380525.1

63. UMP Kinase, EC 2.7.4.14, 2.7.4.22, 2.7.4.4
   ATP + UMP <=> ADP + UDP  (cytosol)
   Genes: (UWI_RS0100265 or WP_001048996.1) or (UWI_RS0105830 or WP_001257738.1)

64. Adenylosuccinate Synthase, EC 6.3.4.4
   L-aspartate + GTP + IMP => N6-(1,2-Dicarboxyethyl)-AMP + GDP + 2 H+ + phosphate  (cytosol)
   Genes: 1163722.3.4110.peg

65. ITPcytidine 5-phosphotransferase, EC 2.7.4.14
   Cytidine + ITP(3-) => CMP + H+ + IDP(3-)  (cytosol)
   Genes: UWI_RS0116710 or WP_000361264.1

66. Nucleoside-Diphosphate Kinase (ATP:IDP), EC 2.7.4.6
   ATP + IDP(3-) <=> ADP + ITP(3-)  (cytosol)
   Genes: UWI_RS0116615 or WP_000415887.1

67. Deoxyadenosine Kinase, EC 2.7.1.145, 2.7.1.74, 2.7.1.76
   ATP + 2-deoxyadenosine => ADP + dAMP(2-) + H+  (cytosol)
   Genes: (UWI_RS0120980 or UWI_RS0120985) and (WP_000148224.1 or UWI_RS0120985 or UWI_RS0120980)

68. 5-Nucleotidase (dAMP), EC 3.1.3.5, 3.1.3.89
   dAMP(2-) + H2O => 2-deoxyadenosine + phosphate  (cytosol)
   Genes: UWI_RS0109300 or UWI_RS0104620

69. Guanylate Kinase (GMP:ATP), EC 2.7.4.8
   ATP + GMP <=> ADP + GDP  (cytosol)
   Genes: (WP_001257738.1 or UWI_RS0105830) or (UWI_RS0105830 or WP_001257738.1)

70. GMP Reductase, EC 1.7.1.7
   GMP + 2 H+ + NADPH => IMP + NADP+ + Ammonium  (cytosol)
   Genes: 1163722.3.4121.peg

71. IMP Dehydrogenase, EC 1.1.1.205
   H2O + IMP + NAD+ => H+ + NADH + Xanthosine 5-phosphate  (cytosol)
   Genes: 1163722.3.4786_19.peg

72. GMP Synthase, EC 6.3.5.2
   ATP + L-glutamine + H2O + Xanthosine 5-phosphate => AMP + L-glutamate + GMP + 2 H+ + Diphosphate  (cytosol)
   Genes: 1163722.3.4081_17.peg

73. 5-Nucleotidase (GMP), EC 3.1.3.5
   GMP + H2O => Guanosine + phosphate  (cytosol)
   Genes: UWI_RS0109300 or UWI_RS0104620

74. Guanosine ribohydrolase, EC 3.2.2.1
   Guanosine + H2O => Guanine + D-ribose  (cytosol)
   Genes: WP_001125027.1 or WP_000029504.1 or UWI_RS0112680 or UWI_RS0110405 or UWI_RS0107520 or UWI_RS0122975

75. Guanosine Aminohydrolase, EC 3.5.4.15
   Guanosine + H2O + H+ <=> Ammonium + xanthosine  (cytosol)
   Genes: UWI_RS0117140 or WP_000803969.1

76. Xanthosine hydrolase, EC 3.2.2.8
   H2O + xanthosine => D-ribose + Xanthine  (cytosol)
   Genes: UWI_RS0107520 or UWI_RS0122975 or UWI_RS0112680 or WP_001125027.1 or WP_000029504.1 or UWI_RS0110405

77. 5-Nucleotidase (XMP), EC 3.1.3.5
   H2O + Xanthosine 5-phosphate => phosphate + xanthosine  (cytosol)
   Genes: UWI_RS0104620 or UWI_RS0109300